Terpenoid backbone biosynthesis in Escherichia coli 2730350
Subsystem of AGORA2 Escherichia coli 2730350, a genome-scale metabolic model of Escherichia coli 2730350, version 2.01. It holds 20 reactions and 16 genes.

- Glyceraldehyde 3-phosphate + proton + Pyruvate -> Carbon dioxide + 1-deoxy-D-xylulose 5-phosphate in the cytosol. 1-deoxy-D-xylulose 5-phosphate synthase (EC 4.1.3.37), encoded by 1116005.3.387.peg. MetaNetX MNXR55306.
- 1-deoxy-D-xylulose 5-phosphate + proton + Nicotinamide adenine dinucleotide phosphate - reduced <-> 2-C-methyl-D-erythritol 4-phosphate + Nicotinamide adenine dinucleotide phosphate in the cytosol. 1-deoxy-D-xylulose reductoisomerase, reversible (EC 1.1.1.267), encoded by EC2730350_RS00795 or WP_001390967.1. MetaNetX MNXR1818.
- 2-C-methyl-D-erythritol 4-phosphate + CTP + proton -> 4-(cytidine 5-diphospho)-2-C-methyl-D-erythritol + Diphosphate in the cytosol. 2-C-methyl-D-erythritol 4-phosphate cytidylyltransferase (EC 2.7.7.60), encoded by EC2730350_RS13880 or WP_001392531.1. MetaNetX MNXR69431.
- 4-(cytidine 5-diphospho)-2-C-methyl-D-erythritol + ATP -> 2-phospho-4-(cytidine 5-diphospho)-2-C-methyl-D-erythritol + ADP + proton in the cytosol. 4-(cytidine 5-diphospho)-2-C-methyl-D-erythritol kinase (EC 2.7.1.148), encoded by EC2730350_RS06330. MetaNetX MNXR1102.
- 2-phospho-4-(cytidine 5-diphospho)-2-C-methyl-D-erythritol -> 2-C-methyl-D-erythritol 2,4-cyclodiphosphate + CMP in the cytosol. 2-C-methyl-D-erythritol 2,4-cyclodiphosphate synthase (EC 4.6.1.12), encoded by WP_001219242.1 or EC2730350_RS13875. MetaNetX MNXR3474.
- 2-C-methyl-D-erythritol 2,4-cyclodiphosphate + Nicotinamide adenine dinucleotide - reduced -> 1-hydroxy-2-methyl-2-(E)-butenyl 4-diphosphate + Water + Nicotinamide adenine dinucleotide in the cytosol. 2C-methyl-D-erythritol 2,4 cyclodiphosphate dehydratase (EC 1.17.7.1), encoded by EC2730350_RS12745. MetaNetX MNXR55700.
- 1-hydroxy-2-methyl-2-(E)-butenyl 4-diphosphate + proton + Nicotinamide adenine dinucleotide - reduced -> Dimethylallyl diphosphate + Water + Nicotinamide adenine dinucleotide in the cytosol. 1-hydroxy-2-methyl-2-(E)-butenyl 4-diphosphate reductase (dmpp) (EC 1.17.1.2), encoded by WP_001166404.1 or EC2730350_RS00070. MetaNetX MNXR68731.
- Aspulvinone E + 2 Dimethylallyl diphosphate <-> Aspulvinone H + 2 Diphosphate in the cytosol. Dimethylallyl-diphosphate:aspulvinone-E dimethylallyltransferase, encoded by EC2730350_RS20965.
- 1-hydroxy-2-methyl-2-(E)-butenyl 4-diphosphate + proton + Nicotinamide adenine dinucleotide phosphate - reduced <-> Dimethylallyl diphosphate + Water + Nicotinamide adenine dinucleotide phosphate in the cytosol. 4-hydroxy-3-methylbut-2-enyl diphosphate reductase (NADP), reversible (EC 1.17.1.2), encoded by WP_001166404.1 or EC2730350_RS00070. MetaNetX MNXR71767.
- Dimethylallyl diphosphate + Leachianone G <-> Diphosphate + Sophoraflavanone G in the cytosol. dimethylallyl-diphosphate:leachianone-G 2-dimethylallyltransferase, encoded by EC2730350_RS21810.
- Dimethylallyl diphosphate + Naringenin <-> Flavaprenin + Diphosphate in the cytosol. dimethylallyl-diphosphate:naringenin 8-dimethylallyltransferase, encoded by EC2730350_RS20335.
- 1-hydroxy-2-methyl-2-(E)-butenyl 4-diphosphate + proton + Nicotinamide adenine dinucleotide - reduced -> Water + Isopentenyl diphosphate + Nicotinamide adenine dinucleotide in the cytosol. 1-hydroxy-2-methyl-2-(E)-butenyl 4-diphosphate reductase (ipdp) (EC 1.17.1.2), encoded by WP_001166404.1 or EC2730350_RS00070. MetaNetX MNXR55660.
- 2-trans,6-trans,10-trans-geranylgeranyl diphosphate(3-) + Isopentenyl diphosphate -> all-trans-Pentaprenyl diphosphate + Diphosphate in the cytosol. geranylgeranyltranstransferase (EC 2.5.1.81), encoded by EC2730350_RS16665. MetaNetX MNXR71442.
- Isopentenyl diphosphate + all-trans-Pentaprenyl diphosphate -> all-trans-Hexaprenyl diphosphate + Diphosphate in the cytosol. trans-pentaprenyltranstransferase (EC 2.5.1.90), encoded by EC2730350_RS16665. MetaNetX MNXR74519.
- all-trans-Hexaprenyl diphosphate + Isopentenyl diphosphate -> all-trans-Heptaprenyl diphosphate + Diphosphate in the cytosol. trans-hexaprenyltranstransferase (EC 2.5.1.30), encoded by EC2730350_RS16665. MetaNetX MNXR69238.
- all-trans-Heptaprenyl diphosphate + Isopentenyl diphosphate -> all-trans-Octaprenyl diphosphate + Diphosphate in the cytosol. all-trans-Heptaprenyltransferase (EC 2.5.1.90), encoded by EC2730350_RS16665. MetaNetX MNXR74518.
- Farnesyl diphosphate + 4 Isopentenyl diphosphate -> all-trans-Heptaprenyl diphosphate + 4 Diphosphate in the cytosol. prenyl transferase (EC 2.5.1.30), no gene assigned.
- 1-hydroxy-2-methyl-2-(E)-butenyl 4-diphosphate + proton + Nicotinamide adenine dinucleotide phosphate - reduced -> Water + Isopentenyl diphosphate + Nicotinamide adenine dinucleotide phosphate in the cytosol. isopentenyl-diphosphateNAD(P)+ oxidoreductase (EC 1.17.1.2), encoded by EC2730350_RS00070 or WP_001166404.1. MetaNetX MNXR57060.
- Water + O2 + Prenyl-L-cysteine -> L-cysteine + Hydrogen peroxide + Prenal in the cytosol. S-prenyl-L-cysteine:oxygen oxidoreductase, encoded by WP_001295196.1.
- 4-hydroxybenzoate + all-trans-Nonaprenyl diphosphate; solanesyl diphosphate <-> Nonaprenyl-4-hydroxybenzoate + Diphosphate in the cytosol. solanesyl-diphosphate:4-hydroxybenzoate nonaprenyltransferase, encoded by EC2730350_RS20965.